# Cardiolipin Biosynthesis CL(16:1(9Z)/18:0/20:4(5Z,8Z,11Z,14Z)/20:4(5Z,8Z,11Z,14Z)) (SMP0027625, PW028502)

Organism: Homo sapiens
Category: Metabolic

## Description
Cardiolipin (CL) is an important component of the inner mitochondrial membrane where it constitutes about 20% of the total lipid composition. It is essential for the optimal function of numerous enzymes that are involved in mitochondrial energy metabolism. (Wikipedia) Cardiolipin biosynthesis occurs mainly in the mitochondria, but there also exists an alternative synthesis route for CDP-diacylglycerol that takes place in the endoplasmic reticulum. This second route may supplement this pathway. All membrane-localized enzymes are coloured dark green in the image. First, dihydroxyacetone phosphate (or glycerone phosphate) from glycolysis is used by the cytosolic enzyme glycerol-3-phosphate dehydrogenase [NAD(+)] to synthesize sn-glycerol 3-phosphate. Second, the mitochondrial outer membrane enzyme glycerol-3-phosphate acyltransferase esterifies an acyl-group to the sn-1 position of sn-glycerol 3-phosphate to form 1-acyl-sn-glycerol 3-phosphate (lysophosphatidic acid or LPA). Third, the enzyme 1-acyl-sn-glycerol-3-phosphate acyltransferase converts LPA into phosphatidic acid (PA or 1,2-diacyl-sn-glycerol 3-phosphate) by esterifying an acyl-group to the sn-2 position of the glycerol backbone. PA is then transferred to the inner mitochondrial membrane to continue cardiolipin synthesis. Fourth, magnesium-dependent phosphatidate cytidylyltransferase catalyzes the conversion of PA into CDP-diacylglycerol. Fifth, CDP-diacylglycerol--glycerol-3-phosphate 3-phosphatidyltransferase synthesizes phosphatidylglycerophosphate (PGP). Sixth, phosphatidylglycerophosphatase and protein-tyrosine phosphatase dephosphorylates PGP to form phosphatidylglycerol (PG). Last, cardiolipin synthase catalyzes the synthesis of cardiolipin by transferring a phosphatidyl group from a second CDP-diacylglycerol to PG. It requires a divalent metal cation cofactor.

## Reactions and transport
1. NADH + Dihydroxyacetone phosphate + Hydrogen Ion => NAD + Glycerol 3-phosphate; catalyst: Glycerol-3-phosphate dehydrogenase [NAD(+)], cytoplasmic (GPD1)
2. Palmitoleyl-CoA + Glycerol 3-phosphate => Coenzyme A + LPA(16:1(9Z)/0:0); catalyst: Glycerol-3-phosphate acyltransferase 1, mitochondrial (GPAM)
3. Stearoyl-CoA + LPA(16:1(9Z)/0:0) => Coenzyme A + PA(16:1(9Z)/18:0); catalyst: 1-acyl-sn-glycerol-3-phosphate acyltransferase epsilon (AGPAT5)
4. PA(16:1(9Z)/18:0) + Cytidine triphosphate => Pyrophosphate + CDP-DG(16:1(9Z)/18:0); catalyst: Phosphatidate cytidylyltransferase 2 (CDS2); EC 2.7.7.41
5. CDP-DG(16:1(9Z)/18:0) + Glycerol 3-phosphate => PGP(16:1(9Z)/18:0) + Cytidine monophosphate; catalyst: CDP-diacylglycerol--glycerol-3-phosphate 3-phosphatidyltransferase, mitochondrial (PGS1); EC 2.7.8.5
6. PGP(16:1(9Z)/18:0) + Water => PG(16:1(9Z)/18:0) + Phosphate; catalyst: Phosphatidylglycerophosphatase and protein-tyrosine phosphatase 1 (PTPMT1)
7. PG(16:1(9Z)/18:0) + CDP-DG(20:4(5Z,8Z,11Z,14Z)/20:4(5Z,8Z,11Z,14Z)) => Cytidine monophosphate + CL(16:1(9Z)/18:0/20:4(5Z,8Z,11Z,14Z)/20:4(5Z,8Z,11Z,14Z)); catalyst: Cardiolipin synthase (CRLS1)

## Linked pathways
Glycolysis via Dihydroxyacetone phosphate

## Proteins
Phosphatidate cytidylyltransferase 2 (CDS2, O95674); Cardiolipin synthase (CRLS1, Q9UJA2); CDP-diacylglycerol--glycerol-3-phosphate 3-phosphatidyltransferase, mitochondrial (PGS1, Q32NB8); Glycerol-3-phosphate acyltransferase 1, mitochondrial (GPAM, Q9HCL2); Glycerol-3-phosphate dehydrogenase [NAD(+)], cytoplasmic (GPD1, P21695); Phosphatidylglycerophosphatase and protein-tyrosine phosphatase 1 (PTPMT1, Q8WUK0); 1-acyl-sn-glycerol-3-phosphate acyltransferase epsilon (AGPAT5, Q9NUQ2)

## Metabolites
CDP-DG(16:1(9Z)/18:0); CDP-DG(20:4(5Z,8Z,11Z,14Z)/20:4(5Z,8Z,11Z,14Z)); CL(16:1(9Z)/18:0/20:4(5Z,8Z,11Z,14Z)/20:4(5Z,8Z,11Z,14Z)); Coenzyme A; Cytidine monophosphate; Cytidine triphosphate; Dihydroxyacetone phosphate; Glycerol 3-phosphate; Hydrogen Ion; LPA(16:1(9Z)/0:0); NAD; NADH; PA(16:1(9Z)/18:0); PG(16:1(9Z)/18:0); PGP(16:1(9Z)/18:0); Palmitoleyl-CoA; Phosphate; Pyrophosphate; Stearoyl-CoA; Water

## References
PMID 16678169, PMID 21173190, PMID 22409430, PMID 18238778, PMID 16460752, PMID 24549054, PMID 7772607, PMID 14702039, PMID 17974005